EMBL GEMs Cardinium endosymbiont cEper1 of Encarsia pergandiella: Fatty acid synthesis
Organism: Cardinium endosymbiont cEper1 of Encarsia pergandiella
3 reactions.
The model file names no subsystems; reactions are grouped by the subsystem or pathway that their identifiers have in BiGG, VMH, KEGG or MetaCyc, so a group may be only a fragment of its pathway.

1. Fatty acid biosynthesis (n-C10:0)
   Acetoacetyl-ACP + 11 H+ + 3 Malonyl-[acyl-carrier protein] + 8 NADPH -> 3 Acyl carrier protein + 3 CO2 + Decanoyl-ACP (n-C10:0ACP) + 4 H2O + 8 NADP+  (cytosol)

2. Fatty acid biosynthesis (n-C12:0)
   Decanoyl-ACP (n-C10:0ACP) + 3 H+ + Malonyl-[acyl-carrier protein] + 2 NADPH -> Acyl carrier protein + CO2 + Dodecanoyl-ACP (n-C12:0ACP) + H2O + 2 NADP+  (cytosol)

3. Fatty acid biosynthesis (n-C14:0)
   Dodecanoyl-ACP (n-C12:0ACP) + 3 H+ + Malonyl-[acyl-carrier protein] + 2 NADPH -> Acyl carrier protein + CO2 + H2O + Myristoyl-ACP (n-C14:0ACP) + 2 NADP+  (cytosol)